Lactobacillus rhamnosus strain 308 (Tjmoutinho/Lactobacillus): Glycerolipid metabolism
Organism: Lacticaseibacillus rhamnosus
3 reactions and 5 genes.
The model file names no subsystems; reactions are grouped by the subsystem or pathway that their identifiers have in BiGG, VMH, KEGG or MetaCyc, so a group may be only a fragment of its pathway.

reaction | equation | compartment | EC | gene rule | PMID
rxn00762_c: glycerol:NAD+ 2-oxidoreductase | NAD + Glycerol ⇌ NADH + H+ + Glycerone | cytosol | 1.1.1.6 | 47715__SBML_DOTXSBML_DOT__peg_._2824 or 47715__SBML_DOTXSBML_DOT__peg_._2824 | -
rxn00615_c: ATP:glycerol 3-phosphotransferase | ATP + Glycerol ⇌ ADP + H+ + Glycerol-3-phosphate | cytosol | 2.7.1.30 | 47715__SBML_DOTXSBML_DOT__peg_._2547 or 47715__SBML_DOTXSBML_DOT__peg_._308 | -
rxn00763_c: Glycerol:NAD+ oxidoreductase | NAD + Glycerol ⇌ NADH + H+ + D-Glyceraldehyde | cytosol | 1.1.1.-, 1.1.1.1, 1.1.1.21 | 47715__SBML_DOTXSBML_DOT__peg_._2006 or 47715__SBML_DOTXSBML_DOT__peg_._2570 | -

Genes: 47715__SBML_DOTXSBML_DOT__peg_._2824, 47715__SBML_DOTXSBML_DOT__peg_._2547, 47715__SBML_DOTXSBML_DOT__peg_._308, 47715__SBML_DOTXSBML_DOT__peg_._2006, 47715__SBML_DOTXSBML_DOT__peg_._2570